Reactions with no subsystem in Saccharomyces cerevisiae S288C (part 95 of 121)
Subsystem of modelSCE_Hemoglobin (edkerk/pcSecYeastSpecies), a genome-scale metabolic model of Saccharomyces cerevisiae S288C. It holds 21256 reactions and 874 genes.

18705. r_YKR076W_peptide_translation
   1486 H2O + 743 ATP + 743 GTP + 19 Ala-tRNA(Ala) + 20 Arg-tRNA(Arg) + 15 Asn-tRNA(Asn) + 29 Asp-tRNA(Asp) + 3 Cys-tRNA(Cys) + 12 Gln-tRNA(Gln) + 23 Glu-tRNA(Glu) + 17 Gly-tRNA(Gly) + 14 His-tRNA(His) + 23 Ile-tRNA(Ile) + 27 Leu-tRNA(Leu) + 28 Lys-tRNA(Lys) + 4 Met-tRNA(Met) + 20 Phe-tRNA(Phe) + 14 Pro-tRNA(Pro) + 27 Ser-tRNA(Ser) + 23 Thr-tRNA(Thr) + 10 Trp-tRNA(Trp) + 20 Tyr-tRNA(Tyr) + 23 Val-tRNA(Val) -> 1486 H+ + 1486 phosphate + 743 ADP + 743 GDP + 19 tRNA(Ala) + 20 tRNA(Arg) + 15 tRNA(Asn) + 29 tRNA(Asp) + 3 tRNA(Cys) + 12 tRNA(Gln) + 23 tRNA(Glu) + 17 tRNA(Gly) + 14 tRNA(His) + 23 tRNA(Ile) + 27 tRNA(Leu) + 28 tRNA(Lys) + 4 tRNA(Met) + 20 tRNA(Phe) + 14 tRNA(Pro) + 27 tRNA(Ser) + 23 tRNA(Thr) + 10 tRNA(Trp) + 20 tRNA(Tyr) + 23 tRNA(Val) + YKR076W_peptide  (cytoplasm)

18706. r_YKR080W_peptide_translation
   1286 H2O + 643 ATP + 643 GTP + 18 Ala-tRNA(Ala) + 12 Arg-tRNA(Arg) + 26 Asn-tRNA(Asn) + 17 Asp-tRNA(Asp) + 6 Cys-tRNA(Cys) + 9 Gln-tRNA(Gln) + 24 Glu-tRNA(Glu) + 18 Gly-tRNA(Gly) + 5 His-tRNA(His) + 19 Ile-tRNA(Ile) + 33 Leu-tRNA(Leu) + 28 Lys-tRNA(Lys) + 8 Met-tRNA(Met) + 11 Phe-tRNA(Phe) + 11 Pro-tRNA(Pro) + 16 Ser-tRNA(Ser) + 15 Thr-tRNA(Thr) + Trp-tRNA(Trp) + 16 Tyr-tRNA(Tyr) + 28 Val-tRNA(Val) -> 1286 H+ + 1286 phosphate + 643 ADP + 643 GDP + 18 tRNA(Ala) + 12 tRNA(Arg) + 26 tRNA(Asn) + 17 tRNA(Asp) + 6 tRNA(Cys) + 9 tRNA(Gln) + 24 tRNA(Glu) + 18 tRNA(Gly) + 5 tRNA(His) + 19 tRNA(Ile) + 33 tRNA(Leu) + 28 tRNA(Lys) + 8 tRNA(Met) + 11 tRNA(Phe) + 11 tRNA(Pro) + 16 tRNA(Ser) + 15 tRNA(Thr) + tRNA(Trp) + 16 tRNA(Tyr) + 28 tRNA(Val) + YKR080W_peptide  (cytoplasm)

18707. r_YKR089C_peptide_translation
   3646 H2O + 1823 ATP + 1823 GTP + 38 Ala-tRNA(Ala) + 51 Arg-tRNA(Arg) + 57 Asn-tRNA(Asn) + 53 Asp-tRNA(Asp) + 9 Cys-tRNA(Cys) + 30 Gln-tRNA(Gln) + 57 Glu-tRNA(Glu) + 46 Gly-tRNA(Gly) + 23 His-tRNA(His) + 62 Ile-tRNA(Ile) + 96 Leu-tRNA(Leu) + 62 Lys-tRNA(Lys) + 23 Met-tRNA(Met) + 37 Phe-tRNA(Phe) + 41 Pro-tRNA(Pro) + 103 Ser-tRNA(Ser) + 56 Thr-tRNA(Thr) + 8 Trp-tRNA(Trp) + 22 Tyr-tRNA(Tyr) + 37 Val-tRNA(Val) -> 3646 H+ + 3646 phosphate + 1823 ADP + 1823 GDP + 38 tRNA(Ala) + 51 tRNA(Arg) + 57 tRNA(Asn) + 53 tRNA(Asp) + 9 tRNA(Cys) + 30 tRNA(Gln) + 57 tRNA(Glu) + 46 tRNA(Gly) + 23 tRNA(His) + 62 tRNA(Ile) + 96 tRNA(Leu) + 62 tRNA(Lys) + 23 tRNA(Met) + 37 tRNA(Phe) + 41 tRNA(Pro) + 103 tRNA(Ser) + 56 tRNA(Thr) + 8 tRNA(Trp) + 22 tRNA(Tyr) + 37 tRNA(Val) + YKR089C_peptide  (cytoplasm)

18708. r_YKR093W_peptide_translation
   2410 H2O + 1205 ATP + 1205 GTP + 45 Ala-tRNA(Ala) + 13 Arg-tRNA(Arg) + 25 Asn-tRNA(Asn) + 26 Asp-tRNA(Asp) + 12 Cys-tRNA(Cys) + 17 Gln-tRNA(Gln) + 34 Glu-tRNA(Glu) + 36 Gly-tRNA(Gly) + 8 His-tRNA(His) + 54 Ile-tRNA(Ile) + 43 Leu-tRNA(Leu) + 34 Lys-tRNA(Lys) + 19 Met-tRNA(Met) + 51 Phe-tRNA(Phe) + 34 Pro-tRNA(Pro) + 44 Ser-tRNA(Ser) + 32 Thr-tRNA(Thr) + 13 Trp-tRNA(Trp) + 29 Tyr-tRNA(Tyr) + 33 Val-tRNA(Val) -> 2410 H+ + 2410 phosphate + 1205 ADP + 1205 GDP + 45 tRNA(Ala) + 13 tRNA(Arg) + 25 tRNA(Asn) + 26 tRNA(Asp) + 12 tRNA(Cys) + 17 tRNA(Gln) + 34 tRNA(Glu) + 36 tRNA(Gly) + 8 tRNA(His) + 54 tRNA(Ile) + 43 tRNA(Leu) + 34 tRNA(Lys) + 19 tRNA(Met) + 51 tRNA(Phe) + 34 tRNA(Pro) + 44 tRNA(Ser) + 32 tRNA(Thr) + 13 tRNA(Trp) + 29 tRNA(Tyr) + 33 tRNA(Val) + YKR093W_peptide  (cytoplasm)

18709. r_YKR097W_peptide_translation
   2202 H2O + 1101 ATP + 1101 GTP + 43 Ala-tRNA(Ala) + 21 Arg-tRNA(Arg) + 27 Asn-tRNA(Asn) + 27 Asp-tRNA(Asp) + 10 Cys-tRNA(Cys) + 15 Gln-tRNA(Gln) + 36 Glu-tRNA(Glu) + 36 Gly-tRNA(Gly) + 16 His-tRNA(His) + 36 Ile-tRNA(Ile) + 40 Leu-tRNA(Leu) + 32 Lys-tRNA(Lys) + 15 Met-tRNA(Met) + 21 Phe-tRNA(Phe) + 31 Pro-tRNA(Pro) + 42 Ser-tRNA(Ser) + 39 Thr-tRNA(Thr) + 8 Trp-tRNA(Trp) + 22 Tyr-tRNA(Tyr) + 33 Val-tRNA(Val) -> 2202 H+ + 2202 phosphate + 1101 ADP + 1101 GDP + 43 tRNA(Ala) + 21 tRNA(Arg) + 27 tRNA(Asn) + 27 tRNA(Asp) + 10 tRNA(Cys) + 15 tRNA(Gln) + 36 tRNA(Glu) + 36 tRNA(Gly) + 16 tRNA(His) + 36 tRNA(Ile) + 40 tRNA(Leu) + 32 tRNA(Lys) + 15 tRNA(Met) + 21 tRNA(Phe) + 31 tRNA(Pro) + 42 tRNA(Ser) + 39 tRNA(Thr) + 8 tRNA(Trp) + 22 tRNA(Tyr) + 33 tRNA(Val) + YKR097W_peptide  (cytoplasm)

18710. r_YLL001W_peptide_translation
   3034 H2O + 1517 ATP + 1517 GTP + 32 Ala-tRNA(Ala) + 38 Arg-tRNA(Arg) + 44 Asn-tRNA(Asn) + 57 Asp-tRNA(Asp) + 10 Cys-tRNA(Cys) + 28 Gln-tRNA(Gln) + 54 Glu-tRNA(Glu) + 41 Gly-tRNA(Gly) + 9 His-tRNA(His) + 60 Ile-tRNA(Ile) + 91 Leu-tRNA(Leu) + 57 Lys-tRNA(Lys) + 12 Met-tRNA(Met) + 22 Phe-tRNA(Phe) + 34 Pro-tRNA(Pro) + 59 Ser-tRNA(Ser) + 43 Thr-tRNA(Thr) + Trp-tRNA(Trp) + 22 Tyr-tRNA(Tyr) + 44 Val-tRNA(Val) -> 3034 H+ + 3034 phosphate + 1517 ADP + 1517 GDP + 32 tRNA(Ala) + 38 tRNA(Arg) + 44 tRNA(Asn) + 57 tRNA(Asp) + 10 tRNA(Cys) + 28 tRNA(Gln) + 54 tRNA(Glu) + 41 tRNA(Gly) + 9 tRNA(His) + 60 tRNA(Ile) + 91 tRNA(Leu) + 57 tRNA(Lys) + 12 tRNA(Met) + 22 tRNA(Phe) + 34 tRNA(Pro) + 59 tRNA(Ser) + 43 tRNA(Thr) + tRNA(Trp) + 22 tRNA(Tyr) + 44 tRNA(Val) + YLL001W_peptide  (cytoplasm)

18711. r_YLL012W_peptide_translation
   2298 H2O + 1149 ATP + 1149 GTP + 27 Ala-tRNA(Ala) + 23 Arg-tRNA(Arg) + 37 Asn-tRNA(Asn) + 34 Asp-tRNA(Asp) + 7 Cys-tRNA(Cys) + 14 Gln-tRNA(Gln) + 38 Glu-tRNA(Glu) + 23 Gly-tRNA(Gly) + 21 His-tRNA(His) + 31 Ile-tRNA(Ile) + 58 Leu-tRNA(Leu) + 40 Lys-tRNA(Lys) + 12 Met-tRNA(Met) + 39 Phe-tRNA(Phe) + 23 Pro-tRNA(Pro) + 41 Ser-tRNA(Ser) + 30 Thr-tRNA(Thr) + 13 Trp-tRNA(Trp) + 21 Tyr-tRNA(Tyr) + 42 Val-tRNA(Val) -> 2298 H+ + 2298 phosphate + 1149 ADP + 1149 GDP + 27 tRNA(Ala) + 23 tRNA(Arg) + 37 tRNA(Asn) + 34 tRNA(Asp) + 7 tRNA(Cys) + 14 tRNA(Gln) + 38 tRNA(Glu) + 23 tRNA(Gly) + 21 tRNA(His) + 31 tRNA(Ile) + 58 tRNA(Leu) + 40 tRNA(Lys) + 12 tRNA(Met) + 39 tRNA(Phe) + 23 tRNA(Pro) + 41 tRNA(Ser) + 30 tRNA(Thr) + 13 tRNA(Trp) + 21 tRNA(Tyr) + 42 tRNA(Val) + YLL012W_peptide  (cytoplasm)

18712. r_YLL015W_peptide_translation
   6242 H2O + 3121 ATP + 3121 GTP + 77 Ala-tRNA(Ala) + 72 Arg-tRNA(Arg) + 87 Asn-tRNA(Asn) + 72 Asp-tRNA(Asp) + 17 Cys-tRNA(Cys) + 45 Gln-tRNA(Gln) + 94 Glu-tRNA(Glu) + 73 Gly-tRNA(Gly) + 16 His-tRNA(His) + 139 Ile-tRNA(Ile) + 186 Leu-tRNA(Leu) + 96 Lys-tRNA(Lys) + 40 Met-tRNA(Met) + 76 Phe-tRNA(Phe) + 57 Pro-tRNA(Pro) + 146 Ser-tRNA(Ser) + 81 Thr-tRNA(Thr) + 20 Trp-tRNA(Trp) + 61 Tyr-tRNA(Tyr) + 105 Val-tRNA(Val) -> 6242 H+ + 6242 phosphate + 3121 ADP + 3121 GDP + 77 tRNA(Ala) + 72 tRNA(Arg) + 87 tRNA(Asn) + 72 tRNA(Asp) + 17 tRNA(Cys) + 45 tRNA(Gln) + 94 tRNA(Glu) + 73 tRNA(Gly) + 16 tRNA(His) + 139 tRNA(Ile) + 186 tRNA(Leu) + 96 tRNA(Lys) + 40 tRNA(Met) + 76 tRNA(Phe) + 57 tRNA(Pro) + 146 tRNA(Ser) + 81 tRNA(Thr) + 20 tRNA(Trp) + 61 tRNA(Tyr) + 105 tRNA(Val) + YLL015W_peptide  (cytoplasm)

18713. r_YLL018C_peptide_translation
   2234 H2O + 1117 ATP + 1117 GTP + 43 Ala-tRNA(Ala) + 36 Arg-tRNA(Arg) + 16 Asn-tRNA(Asn) + 33 Asp-tRNA(Asp) + 3 Cys-tRNA(Cys) + 23 Gln-tRNA(Gln) + 57 Glu-tRNA(Glu) + 32 Gly-tRNA(Gly) + 12 His-tRNA(His) + 28 Ile-tRNA(Ile) + 56 Leu-tRNA(Leu) + 48 Lys-tRNA(Lys) + 12 Met-tRNA(Met) + 28 Phe-tRNA(Phe) + 26 Pro-tRNA(Pro) + 28 Ser-tRNA(Ser) + 25 Thr-tRNA(Thr) + Trp-tRNA(Trp) + 18 Tyr-tRNA(Tyr) + 33 Val-tRNA(Val) -> 2234 H+ + 2234 phosphate + 1117 ADP + 1117 GDP + 43 tRNA(Ala) + 36 tRNA(Arg) + 16 tRNA(Asn) + 33 tRNA(Asp) + 3 tRNA(Cys) + 23 tRNA(Gln) + 57 tRNA(Glu) + 32 tRNA(Gly) + 12 tRNA(His) + 28 tRNA(Ile) + 56 tRNA(Leu) + 48 tRNA(Lys) + 12 tRNA(Met) + 28 tRNA(Phe) + 26 tRNA(Pro) + 28 tRNA(Ser) + 25 tRNA(Thr) + tRNA(Trp) + 18 tRNA(Tyr) + 33 tRNA(Val) + YLL018C_peptide  (cytoplasm)

18714. r_YLL018C_A_peptide_translation
   398 H2O + 199 ATP + 199 GTP + 5 Ala-tRNA(Ala) + 5 Arg-tRNA(Arg) + 7 Asn-tRNA(Asn) + 9 Asp-tRNA(Asp) + 4 Cys-tRNA(Cys) + 4 Gln-tRNA(Gln) + 6 Glu-tRNA(Glu) + 7 Gly-tRNA(Gly) + 3 His-tRNA(His) + Ile-tRNA(Ile) + 11 Leu-tRNA(Leu) + 6 Lys-tRNA(Lys) + 7 Met-tRNA(Met) + Phe-tRNA(Phe) + 7 Pro-tRNA(Pro) + 6 Ser-tRNA(Ser) + 4 Thr-tRNA(Thr) + Trp-tRNA(Trp) + 4 Tyr-tRNA(Tyr) + Val-tRNA(Val) -> 398 H+ + 398 phosphate + 199 ADP + 199 GDP + 5 tRNA(Ala) + 5 tRNA(Arg) + 7 tRNA(Asn) + 9 tRNA(Asp) + 4 tRNA(Cys) + 4 tRNA(Gln) + 6 tRNA(Glu) + 7 tRNA(Gly) + 3 tRNA(His) + tRNA(Ile) + 11 tRNA(Leu) + 6 tRNA(Lys) + 7 tRNA(Met) + tRNA(Phe) + 7 tRNA(Pro) + 6 tRNA(Ser) + 4 tRNA(Thr) + tRNA(Trp) + 4 tRNA(Tyr) + tRNA(Val) + YLL018C_A_peptide  (cytoplasm)

18715. r_YLL028W_peptide_translation
   2350 H2O + 1175 ATP + 1175 GTP + 59 Ala-tRNA(Ala) + 20 Arg-tRNA(Arg) + 19 Asn-tRNA(Asn) + 18 Asp-tRNA(Asp) + 12 Cys-tRNA(Cys) + 8 Gln-tRNA(Gln) + 26 Glu-tRNA(Glu) + 48 Gly-tRNA(Gly) + 11 His-tRNA(His) + 43 Ile-tRNA(Ile) + 58 Leu-tRNA(Leu) + 21 Lys-tRNA(Lys) + 22 Met-tRNA(Met) + 40 Phe-tRNA(Phe) + 33 Pro-tRNA(Pro) + 35 Ser-tRNA(Ser) + 33 Thr-tRNA(Thr) + 9 Trp-tRNA(Trp) + 26 Tyr-tRNA(Tyr) + 46 Val-tRNA(Val) -> 2350 H+ + 2350 phosphate + 1175 ADP + 1175 GDP + 59 tRNA(Ala) + 20 tRNA(Arg) + 19 tRNA(Asn) + 18 tRNA(Asp) + 12 tRNA(Cys) + 8 tRNA(Gln) + 26 tRNA(Glu) + 48 tRNA(Gly) + 11 tRNA(His) + 43 tRNA(Ile) + 58 tRNA(Leu) + 21 tRNA(Lys) + 22 tRNA(Met) + 40 tRNA(Phe) + 33 tRNA(Pro) + 35 tRNA(Ser) + 33 tRNA(Thr) + 9 tRNA(Trp) + 26 tRNA(Tyr) + 46 tRNA(Val) + YLL028W_peptide  (cytoplasm)

18716. r_YLL031C_peptide_translation
   4074 H2O + 2037 ATP + 2037 GTP + 50 Ala-tRNA(Ala) + 28 Arg-tRNA(Arg) + 56 Asn-tRNA(Asn) + 53 Asp-tRNA(Asp) + 12 Cys-tRNA(Cys) + 35 Gln-tRNA(Gln) + 34 Glu-tRNA(Glu) + 52 Gly-tRNA(Gly) + 30 His-tRNA(His) + 107 Ile-tRNA(Ile) + 131 Leu-tRNA(Leu) + 46 Lys-tRNA(Lys) + 23 Met-tRNA(Met) + 71 Phe-tRNA(Phe) + 38 Pro-tRNA(Pro) + 77 Ser-tRNA(Ser) + 68 Thr-tRNA(Thr) + 22 Trp-tRNA(Trp) + 32 Tyr-tRNA(Tyr) + 53 Val-tRNA(Val) -> 4074 H+ + 4074 phosphate + 2037 ADP + 2037 GDP + 50 tRNA(Ala) + 28 tRNA(Arg) + 56 tRNA(Asn) + 53 tRNA(Asp) + 12 tRNA(Cys) + 35 tRNA(Gln) + 34 tRNA(Glu) + 52 tRNA(Gly) + 30 tRNA(His) + 107 tRNA(Ile) + 131 tRNA(Leu) + 46 tRNA(Lys) + 23 tRNA(Met) + 71 tRNA(Phe) + 38 tRNA(Pro) + 77 tRNA(Ser) + 68 tRNA(Thr) + 22 tRNA(Trp) + 32 tRNA(Tyr) + 53 tRNA(Val) + YLL031C_peptide  (cytoplasm)

18717. r_YLL041C_peptide_translation
   1070 H2O + 535 ATP + 535 GTP + 19 Ala-tRNA(Ala) + 15 Arg-tRNA(Arg) + 12 Asn-tRNA(Asn) + 14 Asp-tRNA(Asp) + 15 Cys-tRNA(Cys) + 14 Gln-tRNA(Gln) + 9 Glu-tRNA(Glu) + 11 Gly-tRNA(Gly) + 4 His-tRNA(His) + 14 Ile-tRNA(Ile) + 29 Leu-tRNA(Leu) + 21 Lys-tRNA(Lys) + 10 Met-tRNA(Met) + 7 Phe-tRNA(Phe) + 14 Pro-tRNA(Pro) + 17 Ser-tRNA(Ser) + 18 Thr-tRNA(Thr) + 4 Trp-tRNA(Trp) + 11 Tyr-tRNA(Tyr) + 9 Val-tRNA(Val) -> 1070 H+ + 1070 phosphate + 535 ADP + 535 GDP + 19 tRNA(Ala) + 15 tRNA(Arg) + 12 tRNA(Asn) + 14 tRNA(Asp) + 15 tRNA(Cys) + 14 tRNA(Gln) + 9 tRNA(Glu) + 11 tRNA(Gly) + 4 tRNA(His) + 14 tRNA(Ile) + 29 tRNA(Leu) + 21 tRNA(Lys) + 10 tRNA(Met) + 7 tRNA(Phe) + 14 tRNA(Pro) + 17 tRNA(Ser) + 18 tRNA(Thr) + 4 tRNA(Trp) + 11 tRNA(Tyr) + 9 tRNA(Val) + YLL041C_peptide  (cytoplasm)

18718. r_YLL043W_peptide_translation
   2682 H2O + 1341 ATP + 1341 GTP + 51 Ala-tRNA(Ala) + 29 Arg-tRNA(Arg) + 55 Asn-tRNA(Asn) + 35 Asp-tRNA(Asp) + 6 Cys-tRNA(Cys) + 25 Gln-tRNA(Gln) + 28 Glu-tRNA(Glu) + 49 Gly-tRNA(Gly) + 18 His-tRNA(His) + 29 Ile-tRNA(Ile) + 41 Leu-tRNA(Leu) + 29 Lys-tRNA(Lys) + 23 Met-tRNA(Met) + 32 Phe-tRNA(Phe) + 34 Pro-tRNA(Pro) + 69 Ser-tRNA(Ser) + 43 Thr-tRNA(Thr) + 10 Trp-tRNA(Trp) + 25 Tyr-tRNA(Tyr) + 39 Val-tRNA(Val) -> 2682 H+ + 2682 phosphate + 1341 ADP + 1341 GDP + 51 tRNA(Ala) + 29 tRNA(Arg) + 55 tRNA(Asn) + 35 tRNA(Asp) + 6 tRNA(Cys) + 25 tRNA(Gln) + 28 tRNA(Glu) + 49 tRNA(Gly) + 18 tRNA(His) + 29 tRNA(Ile) + 41 tRNA(Leu) + 29 tRNA(Lys) + 23 tRNA(Met) + 32 tRNA(Phe) + 34 tRNA(Pro) + 69 tRNA(Ser) + 43 tRNA(Thr) + 10 tRNA(Trp) + 25 tRNA(Tyr) + 39 tRNA(Val) + YLL043W_peptide  (cytoplasm)

18719. r_YLL048C_peptide_translation
   6650 H2O + 3325 ATP + 3325 GTP + 105 Ala-tRNA(Ala) + 76 Arg-tRNA(Arg) + 96 Asn-tRNA(Asn) + 78 Asp-tRNA(Asp) + 15 Cys-tRNA(Cys) + 59 Gln-tRNA(Gln) + 93 Glu-tRNA(Glu) + 78 Gly-tRNA(Gly) + 29 His-tRNA(His) + 152 Ile-tRNA(Ile) + 185 Leu-tRNA(Leu) + 101 Lys-tRNA(Lys) + 30 Met-tRNA(Met) + 98 Phe-tRNA(Phe) + 49 Pro-tRNA(Pro) + 142 Ser-tRNA(Ser) + 81 Thr-tRNA(Thr) + 27 Trp-tRNA(Trp) + 63 Tyr-tRNA(Tyr) + 105 Val-tRNA(Val) -> 6650 H+ + 6650 phosphate + 3325 ADP + 3325 GDP + 105 tRNA(Ala) + 76 tRNA(Arg) + 96 tRNA(Asn) + 78 tRNA(Asp) + 15 tRNA(Cys) + 59 tRNA(Gln) + 93 tRNA(Glu) + 78 tRNA(Gly) + 29 tRNA(His) + 152 tRNA(Ile) + 185 tRNA(Leu) + 101 tRNA(Lys) + 30 tRNA(Met) + 98 tRNA(Phe) + 49 tRNA(Pro) + 142 tRNA(Ser) + 81 tRNA(Thr) + 27 tRNA(Trp) + 63 tRNA(Tyr) + 105 tRNA(Val) + YLL048C_peptide  (cytoplasm)

18720. r_YLL051C_peptide_translation
   2854 H2O + 1427 ATP + 1427 GTP + 37 Ala-tRNA(Ala) + 28 Arg-tRNA(Arg) + 45 Asn-tRNA(Asn) + 25 Asp-tRNA(Asp) + 13 Cys-tRNA(Cys) + 16 Gln-tRNA(Gln) + 26 Glu-tRNA(Glu) + 31 Gly-tRNA(Gly) + 29 His-tRNA(His) + 67 Ile-tRNA(Ile) + 83 Leu-tRNA(Leu) + 38 Lys-tRNA(Lys) + 9 Met-tRNA(Met) + 55 Phe-tRNA(Phe) + 28 Pro-tRNA(Pro) + 62 Ser-tRNA(Ser) + 35 Thr-tRNA(Thr) + 15 Trp-tRNA(Trp) + 31 Tyr-tRNA(Tyr) + 40 Val-tRNA(Val) -> 2854 H+ + 2854 phosphate + 1427 ADP + 1427 GDP + 37 tRNA(Ala) + 28 tRNA(Arg) + 45 tRNA(Asn) + 25 tRNA(Asp) + 13 tRNA(Cys) + 16 tRNA(Gln) + 26 tRNA(Glu) + 31 tRNA(Gly) + 29 tRNA(His) + 67 tRNA(Ile) + 83 tRNA(Leu) + 38 tRNA(Lys) + 9 tRNA(Met) + 55 tRNA(Phe) + 28 tRNA(Pro) + 62 tRNA(Ser) + 35 tRNA(Thr) + 15 tRNA(Trp) + 31 tRNA(Tyr) + 40 tRNA(Val) + YLL051C_peptide  (cytoplasm)

18721. r_YLL052C_peptide_translation
   602 H2O + 301 ATP + 301 GTP + 7 Ala-tRNA(Ala) + 5 Arg-tRNA(Arg) + 8 Asn-tRNA(Asn) + 9 Asp-tRNA(Asp) + 8 Cys-tRNA(Cys) + 4 Gln-tRNA(Gln) + 8 Glu-tRNA(Glu) + 10 Gly-tRNA(Gly) + 7 His-tRNA(His) + 8 Ile-tRNA(Ile) + 9 Leu-tRNA(Leu) + 2 Lys-tRNA(Lys) + 6 Met-tRNA(Met) + 13 Phe-tRNA(Phe) + 7 Pro-tRNA(Pro) + 14 Ser-tRNA(Ser) + 7 Thr-tRNA(Thr) + 7 Trp-tRNA(Trp) + 2 Tyr-tRNA(Tyr) + 9 Val-tRNA(Val) -> 602 H+ + 602 phosphate + 301 ADP + 301 GDP + 7 tRNA(Ala) + 5 tRNA(Arg) + 8 tRNA(Asn) + 9 tRNA(Asp) + 8 tRNA(Cys) + 4 tRNA(Gln) + 8 tRNA(Glu) + 10 tRNA(Gly) + 7 tRNA(His) + 8 tRNA(Ile) + 9 tRNA(Leu) + 2 tRNA(Lys) + 6 tRNA(Met) + 13 tRNA(Phe) + 7 tRNA(Pro) + 14 tRNA(Ser) + 7 tRNA(Thr) + 7 tRNA(Trp) + 2 tRNA(Tyr) + 9 tRNA(Val) + YLL052C_peptide  (cytoplasm)

18722. r_YLL053C_peptide_translation
   614 H2O + 307 ATP + 307 GTP + 23 Ala-tRNA(Ala) + 5 Arg-tRNA(Arg) + 4 Asn-tRNA(Asn) + 2 Asp-tRNA(Asp) + 2 Cys-tRNA(Cys) + 4 Gln-tRNA(Gln) + 5 Glu-tRNA(Glu) + 15 Gly-tRNA(Gly) + 3 His-tRNA(His) + 7 Ile-tRNA(Ile) + 18 Leu-tRNA(Leu) + 5 Lys-tRNA(Lys) + 9 Met-tRNA(Met) + 8 Phe-tRNA(Phe) + 6 Pro-tRNA(Pro) + 7 Ser-tRNA(Ser) + 11 Thr-tRNA(Thr) + 5 Trp-tRNA(Trp) + 6 Tyr-tRNA(Tyr) + 8 Val-tRNA(Val) -> 614 H+ + 614 phosphate + 307 ADP + 307 GDP + 23 tRNA(Ala) + 5 tRNA(Arg) + 4 tRNA(Asn) + 2 tRNA(Asp) + 2 tRNA(Cys) + 4 tRNA(Gln) + 5 tRNA(Glu) + 15 tRNA(Gly) + 3 tRNA(His) + 7 tRNA(Ile) + 18 tRNA(Leu) + 5 tRNA(Lys) + 9 tRNA(Met) + 8 tRNA(Phe) + 6 tRNA(Pro) + 7 tRNA(Ser) + 11 tRNA(Thr) + 5 tRNA(Trp) + 6 tRNA(Tyr) + 8 tRNA(Val) + YLL053C_peptide  (cytoplasm)

18723. r_YLL057C_peptide_translation
   1654 H2O + 827 ATP + 827 GTP + 23 Ala-tRNA(Ala) + 22 Arg-tRNA(Arg) + 19 Asn-tRNA(Asn) + 28 Asp-tRNA(Asp) + Cys-tRNA(Cys) + 18 Gln-tRNA(Gln) + 28 Glu-tRNA(Glu) + 23 Gly-tRNA(Gly) + 19 His-tRNA(His) + 19 Ile-tRNA(Ile) + 40 Leu-tRNA(Leu) + 26 Lys-tRNA(Lys) + 2 Met-tRNA(Met) + 20 Phe-tRNA(Phe) + 27 Pro-tRNA(Pro) + 30 Ser-tRNA(Ser) + 21 Thr-tRNA(Thr) + 5 Trp-tRNA(Trp) + 16 Tyr-tRNA(Tyr) + 26 Val-tRNA(Val) -> 1654 H+ + 1654 phosphate + 827 ADP + 827 GDP + 23 tRNA(Ala) + 22 tRNA(Arg) + 19 tRNA(Asn) + 28 tRNA(Asp) + tRNA(Cys) + 18 tRNA(Gln) + 28 tRNA(Glu) + 23 tRNA(Gly) + 19 tRNA(His) + 19 tRNA(Ile) + 40 tRNA(Leu) + 26 tRNA(Lys) + 2 tRNA(Met) + 20 tRNA(Phe) + 27 tRNA(Pro) + 30 tRNA(Ser) + 21 tRNA(Thr) + 5 tRNA(Trp) + 16 tRNA(Tyr) + 26 tRNA(Val) + YLL057C_peptide  (cytoplasm)

18724. r_YLL058W_peptide_translation
   2306 H2O + 1153 ATP + 1153 GTP + 35 Ala-tRNA(Ala) + 25 Arg-tRNA(Arg) + 33 Asn-tRNA(Asn) + 25 Asp-tRNA(Asp) + 11 Cys-tRNA(Cys) + 11 Gln-tRNA(Gln) + 47 Glu-tRNA(Glu) + 41 Gly-tRNA(Gly) + 6 His-tRNA(His) + 24 Ile-tRNA(Ile) + 58 Leu-tRNA(Leu) + 46 Lys-tRNA(Lys) + 7 Met-tRNA(Met) + 36 Phe-tRNA(Phe) + 28 Pro-tRNA(Pro) + 46 Ser-tRNA(Ser) + 28 Thr-tRNA(Thr) + 6 Trp-tRNA(Trp) + 19 Tyr-tRNA(Tyr) + 44 Val-tRNA(Val) -> 2306 H+ + 2306 phosphate + 1153 ADP + 1153 GDP + 35 tRNA(Ala) + 25 tRNA(Arg) + 33 tRNA(Asn) + 25 tRNA(Asp) + 11 tRNA(Cys) + 11 tRNA(Gln) + 47 tRNA(Glu) + 41 tRNA(Gly) + 6 tRNA(His) + 24 tRNA(Ile) + 58 tRNA(Leu) + 46 tRNA(Lys) + 7 tRNA(Met) + 36 tRNA(Phe) + 28 tRNA(Pro) + 46 tRNA(Ser) + 28 tRNA(Thr) + 6 tRNA(Trp) + 19 tRNA(Tyr) + 44 tRNA(Val) + YLL058W_peptide  (cytoplasm)

18725. r_YLL060C_peptide_translation
   938 H2O + 469 ATP + 469 GTP + 18 Ala-tRNA(Ala) + 13 Arg-tRNA(Arg) + 7 Asn-tRNA(Asn) + 10 Asp-tRNA(Asp) + 2 Cys-tRNA(Cys) + 7 Gln-tRNA(Gln) + 18 Glu-tRNA(Glu) + 17 Gly-tRNA(Gly) + 6 His-tRNA(His) + 14 Ile-tRNA(Ile) + 24 Leu-tRNA(Leu) + 18 Lys-tRNA(Lys) + 10 Met-tRNA(Met) + 7 Phe-tRNA(Phe) + 13 Pro-tRNA(Pro) + 10 Ser-tRNA(Ser) + 12 Thr-tRNA(Thr) + 3 Trp-tRNA(Trp) + 10 Tyr-tRNA(Tyr) + 15 Val-tRNA(Val) -> 938 H+ + 938 phosphate + 469 ADP + 469 GDP + 18 tRNA(Ala) + 13 tRNA(Arg) + 7 tRNA(Asn) + 10 tRNA(Asp) + 2 tRNA(Cys) + 7 tRNA(Gln) + 18 tRNA(Glu) + 17 tRNA(Gly) + 6 tRNA(His) + 14 tRNA(Ile) + 24 tRNA(Leu) + 18 tRNA(Lys) + 10 tRNA(Met) + 7 tRNA(Phe) + 13 tRNA(Pro) + 10 tRNA(Ser) + 12 tRNA(Thr) + 3 tRNA(Trp) + 10 tRNA(Tyr) + 15 tRNA(Val) + YLL060C_peptide  (cytoplasm)

18726. r_YLL061W_peptide_translation
   2338 H2O + 1169 ATP + 1169 GTP + 44 Ala-tRNA(Ala) + 25 Arg-tRNA(Arg) + 19 Asn-tRNA(Asn) + 19 Asp-tRNA(Asp) + 17 Cys-tRNA(Cys) + 12 Gln-tRNA(Gln) + 22 Glu-tRNA(Glu) + 48 Gly-tRNA(Gly) + 8 His-tRNA(His) + 54 Ile-tRNA(Ile) + 54 Leu-tRNA(Leu) + 20 Lys-tRNA(Lys) + 17 Met-tRNA(Met) + 39 Phe-tRNA(Phe) + 21 Pro-tRNA(Pro) + 63 Ser-tRNA(Ser) + 25 Thr-tRNA(Thr) + 10 Trp-tRNA(Trp) + 26 Tyr-tRNA(Tyr) + 41 Val-tRNA(Val) -> 2338 H+ + 2338 phosphate + 1169 ADP + 1169 GDP + 44 tRNA(Ala) + 25 tRNA(Arg) + 19 tRNA(Asn) + 19 tRNA(Asp) + 17 tRNA(Cys) + 12 tRNA(Gln) + 22 tRNA(Glu) + 48 tRNA(Gly) + 8 tRNA(His) + 54 tRNA(Ile) + 54 tRNA(Leu) + 20 tRNA(Lys) + 17 tRNA(Met) + 39 tRNA(Phe) + 21 tRNA(Pro) + 63 tRNA(Ser) + 25 tRNA(Thr) + 10 tRNA(Trp) + 26 tRNA(Tyr) + 41 tRNA(Val) + YLL061W_peptide  (cytoplasm)

18727. r_YLL062C_peptide_translation
   1302 H2O + 651 ATP + 651 GTP + 15 Ala-tRNA(Ala) + 12 Arg-tRNA(Arg) + 21 Asn-tRNA(Asn) + 17 Asp-tRNA(Asp) + 4 Cys-tRNA(Cys) + 7 Gln-tRNA(Gln) + 26 Glu-tRNA(Glu) + 23 Gly-tRNA(Gly) + 8 His-tRNA(His) + 32 Ile-tRNA(Ile) + 27 Leu-tRNA(Leu) + 21 Lys-tRNA(Lys) + 8 Met-tRNA(Met) + 15 Phe-tRNA(Phe) + 17 Pro-tRNA(Pro) + 23 Ser-tRNA(Ser) + 16 Thr-tRNA(Thr) + 6 Trp-tRNA(Trp) + 12 Tyr-tRNA(Tyr) + 15 Val-tRNA(Val) -> 1302 H+ + 1302 phosphate + 651 ADP + 651 GDP + 15 tRNA(Ala) + 12 tRNA(Arg) + 21 tRNA(Asn) + 17 tRNA(Asp) + 4 tRNA(Cys) + 7 tRNA(Gln) + 26 tRNA(Glu) + 23 tRNA(Gly) + 8 tRNA(His) + 32 tRNA(Ile) + 27 tRNA(Leu) + 21 tRNA(Lys) + 8 tRNA(Met) + 15 tRNA(Phe) + 17 tRNA(Pro) + 23 tRNA(Ser) + 16 tRNA(Thr) + 6 tRNA(Trp) + 12 tRNA(Tyr) + 15 tRNA(Val) + YLL062C_peptide  (cytoplasm)

18728. r_YLR011W_peptide_translation
   770 H2O + 385 ATP + 385 GTP + 13 Ala-tRNA(Ala) + 7 Arg-tRNA(Arg) + 8 Asn-tRNA(Asn) + 11 Asp-tRNA(Asp) + 3 Cys-tRNA(Cys) + 10 Gln-tRNA(Gln) + 13 Glu-tRNA(Glu) + 12 Gly-tRNA(Gly) + 5 His-tRNA(His) + 19 Ile-tRNA(Ile) + 18 Leu-tRNA(Leu) + 13 Lys-tRNA(Lys) + 4 Met-tRNA(Met) + Phe-tRNA(Phe) + 10 Pro-tRNA(Pro) + 10 Ser-tRNA(Ser) + 6 Thr-tRNA(Thr) + 3 Trp-tRNA(Trp) + 7 Tyr-tRNA(Tyr) + 19 Val-tRNA(Val) -> 770 H+ + 770 phosphate + 385 ADP + 385 GDP + 13 tRNA(Ala) + 7 tRNA(Arg) + 8 tRNA(Asn) + 11 tRNA(Asp) + 3 tRNA(Cys) + 10 tRNA(Gln) + 13 tRNA(Glu) + 12 tRNA(Gly) + 5 tRNA(His) + 19 tRNA(Ile) + 18 tRNA(Leu) + 13 tRNA(Lys) + 4 tRNA(Met) + tRNA(Phe) + 10 tRNA(Pro) + 10 tRNA(Ser) + 6 tRNA(Thr) + 3 tRNA(Trp) + 7 tRNA(Tyr) + 19 tRNA(Val) + YLR011W_peptide  (cytoplasm)

18729. r_YLR017W_peptide_translation
   1354 H2O + 677 ATP + 677 GTP + 19 Ala-tRNA(Ala) + 15 Arg-tRNA(Arg) + 19 Asn-tRNA(Asn) + 11 Asp-tRNA(Asp) + 6 Cys-tRNA(Cys) + 9 Gln-tRNA(Gln) + 23 Glu-tRNA(Glu) + 22 Gly-tRNA(Gly) + 11 His-tRNA(His) + 24 Ile-tRNA(Ile) + 24 Leu-tRNA(Leu) + 20 Lys-tRNA(Lys) + 15 Met-tRNA(Met) + 17 Phe-tRNA(Phe) + 22 Pro-tRNA(Pro) + 25 Ser-tRNA(Ser) + 21 Thr-tRNA(Thr) + 3 Trp-tRNA(Trp) + 11 Tyr-tRNA(Tyr) + 21 Val-tRNA(Val) -> 1354 H+ + 1354 phosphate + 677 ADP + 677 GDP + 19 tRNA(Ala) + 15 tRNA(Arg) + 19 tRNA(Asn) + 11 tRNA(Asp) + 6 tRNA(Cys) + 9 tRNA(Gln) + 23 tRNA(Glu) + 22 tRNA(Gly) + 11 tRNA(His) + 24 tRNA(Ile) + 24 tRNA(Leu) + 20 tRNA(Lys) + 15 tRNA(Met) + 17 tRNA(Phe) + 22 tRNA(Pro) + 25 tRNA(Ser) + 21 tRNA(Thr) + 3 tRNA(Trp) + 11 tRNA(Tyr) + 21 tRNA(Val) + YLR017W_peptide  (cytoplasm)

18730. r_YLR020C_peptide_translation
   2158 H2O + 1079 ATP + 1079 GTP + 28 Ala-tRNA(Ala) + 26 Arg-tRNA(Arg) + 39 Asn-tRNA(Asn) + 40 Asp-tRNA(Asp) + 2 Cys-tRNA(Cys) + 15 Gln-tRNA(Gln) + 26 Glu-tRNA(Glu) + 26 Gly-tRNA(Gly) + 15 His-tRNA(His) + 31 Ile-tRNA(Ile) + 57 Leu-tRNA(Leu) + 43 Lys-tRNA(Lys) + 18 Met-tRNA(Met) + 29 Phe-tRNA(Phe) + 24 Pro-tRNA(Pro) + 36 Ser-tRNA(Ser) + 19 Thr-tRNA(Thr) + 14 Trp-tRNA(Trp) + 20 Tyr-tRNA(Tyr) + 31 Val-tRNA(Val) -> 2158 H+ + 2158 phosphate + 1079 ADP + 1079 GDP + 28 tRNA(Ala) + 26 tRNA(Arg) + 39 tRNA(Asn) + 40 tRNA(Asp) + 2 tRNA(Cys) + 15 tRNA(Gln) + 26 tRNA(Glu) + 26 tRNA(Gly) + 15 tRNA(His) + 31 tRNA(Ile) + 57 tRNA(Leu) + 43 tRNA(Lys) + 18 tRNA(Met) + 29 tRNA(Phe) + 24 tRNA(Pro) + 36 tRNA(Ser) + 19 tRNA(Thr) + 14 tRNA(Trp) + 20 tRNA(Tyr) + 31 tRNA(Val) + YLR020C_peptide  (cytoplasm)

18731. r_YLR027C_peptide_translation
   1678 H2O + 839 ATP + 839 GTP + 42 Ala-tRNA(Ala) + 13 Arg-tRNA(Arg) + 20 Asn-tRNA(Asn) + 20 Asp-tRNA(Asp) + 4 Cys-tRNA(Cys) + 19 Gln-tRNA(Gln) + 19 Glu-tRNA(Glu) + 28 Gly-tRNA(Gly) + 13 His-tRNA(His) + 24 Ile-tRNA(Ile) + 38 Leu-tRNA(Leu) + 29 Lys-tRNA(Lys) + 9 Met-tRNA(Met) + 19 Phe-tRNA(Phe) + 18 Pro-tRNA(Pro) + 29 Ser-tRNA(Ser) + 27 Thr-tRNA(Thr) + 6 Trp-tRNA(Trp) + 14 Tyr-tRNA(Tyr) + 28 Val-tRNA(Val) -> 1678 H+ + 1678 phosphate + 839 ADP + 839 GDP + 42 tRNA(Ala) + 13 tRNA(Arg) + 20 tRNA(Asn) + 20 tRNA(Asp) + 4 tRNA(Cys) + 19 tRNA(Gln) + 19 tRNA(Glu) + 28 tRNA(Gly) + 13 tRNA(His) + 24 tRNA(Ile) + 38 tRNA(Leu) + 29 tRNA(Lys) + 9 tRNA(Met) + 19 tRNA(Phe) + 18 tRNA(Pro) + 29 tRNA(Ser) + 27 tRNA(Thr) + 6 tRNA(Trp) + 14 tRNA(Tyr) + 28 tRNA(Val) + YLR027C_peptide  (cytoplasm)

18732. r_YLR028C_peptide_translation
   2370 H2O + 1185 ATP + 1185 GTP + 55 Ala-tRNA(Ala) + 25 Arg-tRNA(Arg) + 29 Asn-tRNA(Asn) + 38 Asp-tRNA(Asp) + 7 Cys-tRNA(Cys) + 24 Gln-tRNA(Gln) + 35 Glu-tRNA(Glu) + 37 Gly-tRNA(Gly) + 12 His-tRNA(His) + 33 Ile-tRNA(Ile) + 53 Leu-tRNA(Leu) + 42 Lys-tRNA(Lys) + 10 Met-tRNA(Met) + 25 Phe-tRNA(Phe) + 27 Pro-tRNA(Pro) + 40 Ser-tRNA(Ser) + 25 Thr-tRNA(Thr) + 5 Trp-tRNA(Trp) + 19 Tyr-tRNA(Tyr) + 51 Val-tRNA(Val) -> 2370 H+ + 2370 phosphate + 1185 ADP + 1185 GDP + 55 tRNA(Ala) + 25 tRNA(Arg) + 29 tRNA(Asn) + 38 tRNA(Asp) + 7 tRNA(Cys) + 24 tRNA(Gln) + 35 tRNA(Glu) + 37 tRNA(Gly) + 12 tRNA(His) + 33 tRNA(Ile) + 53 tRNA(Leu) + 42 tRNA(Lys) + 10 tRNA(Met) + 25 tRNA(Phe) + 27 tRNA(Pro) + 40 tRNA(Ser) + 25 tRNA(Thr) + 5 tRNA(Trp) + 19 tRNA(Tyr) + 51 tRNA(Val) + YLR028C_peptide  (cytoplasm)

18733. r_YLR038C_peptide_translation
   338 H2O + 169 ATP + 169 GTP + 5 Ala-tRNA(Ala) + 2 Arg-tRNA(Arg) + 5 Asn-tRNA(Asn) + 9 Asp-tRNA(Asp) + 4 Cys-tRNA(Cys) + 6 Gln-tRNA(Gln) + 4 Glu-tRNA(Glu) + 4 Gly-tRNA(Gly) + 3 His-tRNA(His) + 3 Ile-tRNA(Ile) + 3 Leu-tRNA(Leu) + 7 Lys-tRNA(Lys) + 3 Met-tRNA(Met) + 5 Phe-tRNA(Phe) + 4 Pro-tRNA(Pro) + 3 Ser-tRNA(Ser) + 3 Thr-tRNA(Thr) + 4 Trp-tRNA(Trp) + 3 Tyr-tRNA(Tyr) + 4 Val-tRNA(Val) -> 338 H+ + 338 phosphate + 169 ADP + 169 GDP + 5 tRNA(Ala) + 2 tRNA(Arg) + 5 tRNA(Asn) + 9 tRNA(Asp) + 4 tRNA(Cys) + 6 tRNA(Gln) + 4 tRNA(Glu) + 4 tRNA(Gly) + 3 tRNA(His) + 3 tRNA(Ile) + 3 tRNA(Leu) + 7 tRNA(Lys) + 3 tRNA(Met) + 5 tRNA(Phe) + 4 tRNA(Pro) + 3 tRNA(Ser) + 3 tRNA(Thr) + 4 tRNA(Trp) + 3 tRNA(Tyr) + 4 tRNA(Val) + YLR038C_peptide  (cytoplasm)

18734. r_YLR043C_peptide_translation
   418 H2O + 209 ATP + 209 GTP + 16 Ala-tRNA(Ala) + 4 Asn-tRNA(Asn) + 7 Asp-tRNA(Asp) + 2 Cys-tRNA(Cys) + 6 Gln-tRNA(Gln) + 6 Glu-tRNA(Glu) + 4 Gly-tRNA(Gly) + 5 Ile-tRNA(Ile) + 6 Leu-tRNA(Leu) + 10 Lys-tRNA(Lys) + 5 Met-tRNA(Met) + 6 Phe-tRNA(Phe) + 5 Pro-tRNA(Pro) + 4 Ser-tRNA(Ser) + 4 Thr-tRNA(Thr) + Trp-tRNA(Trp) + 3 Tyr-tRNA(Tyr) + 10 Val-tRNA(Val) -> 418 H+ + 418 phosphate + 209 ADP + 209 GDP + 16 tRNA(Ala) + 4 tRNA(Asn) + 7 tRNA(Asp) + 2 tRNA(Cys) + 6 tRNA(Gln) + 6 tRNA(Glu) + 4 tRNA(Gly) + 5 tRNA(Ile) + 6 tRNA(Leu) + 10 tRNA(Lys) + 5 tRNA(Met) + 6 tRNA(Phe) + 5 tRNA(Pro) + 4 tRNA(Ser) + 4 tRNA(Thr) + tRNA(Trp) + 3 tRNA(Tyr) + 10 tRNA(Val) + YLR043C_peptide  (cytoplasm)

18735. r_YLR044C_peptide_translation
   2258 H2O + 1129 ATP + 1129 GTP + 54 Ala-tRNA(Ala) + 15 Arg-tRNA(Arg) + 29 Asn-tRNA(Asn) + 29 Asp-tRNA(Asp) + 4 Cys-tRNA(Cys) + 22 Gln-tRNA(Gln) + 30 Glu-tRNA(Glu) + 42 Gly-tRNA(Gly) + 12 His-tRNA(His) + 37 Ile-tRNA(Ile) + 54 Leu-tRNA(Leu) + 35 Lys-tRNA(Lys) + 14 Met-tRNA(Met) + 23 Phe-tRNA(Phe) + 26 Pro-tRNA(Pro) + 30 Ser-tRNA(Ser) + 44 Thr-tRNA(Thr) + 7 Trp-tRNA(Trp) + 17 Tyr-tRNA(Tyr) + 40 Val-tRNA(Val) -> 2258 H+ + 2258 phosphate + 1129 ADP + 1129 GDP + 54 tRNA(Ala) + 15 tRNA(Arg) + 29 tRNA(Asn) + 29 tRNA(Asp) + 4 tRNA(Cys) + 22 tRNA(Gln) + 30 tRNA(Glu) + 42 tRNA(Gly) + 12 tRNA(His) + 37 tRNA(Ile) + 54 tRNA(Leu) + 35 tRNA(Lys) + 14 tRNA(Met) + 23 tRNA(Phe) + 26 tRNA(Pro) + 30 tRNA(Ser) + 44 tRNA(Thr) + 7 tRNA(Trp) + 17 tRNA(Tyr) + 40 tRNA(Val) + YLR044C_peptide  (cytoplasm)

18736. r_YLR047C_peptide_translation
   2750 H2O + 1375 ATP + 1375 GTP + 28 Ala-tRNA(Ala) + 41 Arg-tRNA(Arg) + 36 Asn-tRNA(Asn) + 30 Asp-tRNA(Asp) + 12 Cys-tRNA(Cys) + 16 Gln-tRNA(Gln) + 26 Glu-tRNA(Glu) + 33 Gly-tRNA(Gly) + 29 His-tRNA(His) + 59 Ile-tRNA(Ile) + 80 Leu-tRNA(Leu) + 33 Lys-tRNA(Lys) + 11 Met-tRNA(Met) + 41 Phe-tRNA(Phe) + 39 Pro-tRNA(Pro) + 55 Ser-tRNA(Ser) + 39 Thr-tRNA(Thr) + 11 Trp-tRNA(Trp) + 29 Tyr-tRNA(Tyr) + 39 Val-tRNA(Val) -> 2750 H+ + 2750 phosphate + 1375 ADP + 1375 GDP + 28 tRNA(Ala) + 41 tRNA(Arg) + 36 tRNA(Asn) + 30 tRNA(Asp) + 12 tRNA(Cys) + 16 tRNA(Gln) + 26 tRNA(Glu) + 33 tRNA(Gly) + 29 tRNA(His) + 59 tRNA(Ile) + 80 tRNA(Leu) + 33 tRNA(Lys) + 11 tRNA(Met) + 41 tRNA(Phe) + 39 tRNA(Pro) + 55 tRNA(Ser) + 39 tRNA(Thr) + 11 tRNA(Trp) + 29 tRNA(Tyr) + 39 tRNA(Val) + YLR047C_peptide  (cytoplasm)

18737. r_YLR056W_peptide_translation
   1466 H2O + 733 ATP + 733 GTP + 18 Ala-tRNA(Ala) + 14 Arg-tRNA(Arg) + 20 Asn-tRNA(Asn) + 20 Asp-tRNA(Asp) + 4 Cys-tRNA(Cys) + 8 Gln-tRNA(Gln) + 14 Glu-tRNA(Glu) + 14 Gly-tRNA(Gly) + 18 His-tRNA(His) + 19 Ile-tRNA(Ile) + 44 Leu-tRNA(Leu) + 20 Lys-tRNA(Lys) + 10 Met-tRNA(Met) + 26 Phe-tRNA(Phe) + 17 Pro-tRNA(Pro) + 25 Ser-tRNA(Ser) + 18 Thr-tRNA(Thr) + 10 Trp-tRNA(Trp) + 20 Tyr-tRNA(Tyr) + 27 Val-tRNA(Val) -> 1466 H+ + 1466 phosphate + 733 ADP + 733 GDP + 18 tRNA(Ala) + 14 tRNA(Arg) + 20 tRNA(Asn) + 20 tRNA(Asp) + 4 tRNA(Cys) + 8 tRNA(Gln) + 14 tRNA(Glu) + 14 tRNA(Gly) + 18 tRNA(His) + 19 tRNA(Ile) + 44 tRNA(Leu) + 20 tRNA(Lys) + 10 tRNA(Met) + 26 tRNA(Phe) + 17 tRNA(Pro) + 25 tRNA(Ser) + 18 tRNA(Thr) + 10 tRNA(Trp) + 20 tRNA(Tyr) + 27 tRNA(Val) + YLR056W_peptide  (cytoplasm)

18738. r_YLR057W_peptide_translation
   3402 H2O + 1701 ATP + 1701 GTP + 24 Ala-tRNA(Ala) + 36 Arg-tRNA(Arg) + 54 Asn-tRNA(Asn) + 61 Asp-tRNA(Asp) + 7 Cys-tRNA(Cys) + 34 Gln-tRNA(Gln) + 53 Glu-tRNA(Glu) + 44 Gly-tRNA(Gly) + 11 His-tRNA(His) + 64 Ile-tRNA(Ile) + 91 Leu-tRNA(Leu) + 63 Lys-tRNA(Lys) + 24 Met-tRNA(Met) + 44 Phe-tRNA(Phe) + 35 Pro-tRNA(Pro) + 81 Ser-tRNA(Ser) + 50 Thr-tRNA(Thr) + 9 Trp-tRNA(Trp) + 28 Tyr-tRNA(Tyr) + 37 Val-tRNA(Val) -> 3402 H+ + 3402 phosphate + 1701 ADP + 1701 GDP + 24 tRNA(Ala) + 36 tRNA(Arg) + 54 tRNA(Asn) + 61 tRNA(Asp) + 7 tRNA(Cys) + 34 tRNA(Gln) + 53 tRNA(Glu) + 44 tRNA(Gly) + 11 tRNA(His) + 64 tRNA(Ile) + 91 tRNA(Leu) + 63 tRNA(Lys) + 24 tRNA(Met) + 44 tRNA(Phe) + 35 tRNA(Pro) + 81 tRNA(Ser) + 50 tRNA(Thr) + 9 tRNA(Trp) + 28 tRNA(Tyr) + 37 tRNA(Val) + YLR057W_peptide  (cytoplasm)

18739. r_YLR058C_peptide_translation
   1882 H2O + 941 ATP + 941 GTP + 39 Ala-tRNA(Ala) + 23 Arg-tRNA(Arg) + 20 Asn-tRNA(Asn) + 26 Asp-tRNA(Asp) + 5 Cys-tRNA(Cys) + 15 Gln-tRNA(Gln) + 29 Glu-tRNA(Glu) + 35 Gly-tRNA(Gly) + 16 His-tRNA(His) + 31 Ile-tRNA(Ile) + 37 Leu-tRNA(Leu) + 31 Lys-tRNA(Lys) + 12 Met-tRNA(Met) + 15 Phe-tRNA(Phe) + 24 Pro-tRNA(Pro) + 29 Ser-tRNA(Ser) + 26 Thr-tRNA(Thr) + 3 Trp-tRNA(Trp) + 23 Tyr-tRNA(Tyr) + 31 Val-tRNA(Val) -> 1882 H+ + 1882 phosphate + 941 ADP + 941 GDP + 39 tRNA(Ala) + 23 tRNA(Arg) + 20 tRNA(Asn) + 26 tRNA(Asp) + 5 tRNA(Cys) + 15 tRNA(Gln) + 29 tRNA(Glu) + 35 tRNA(Gly) + 16 tRNA(His) + 31 tRNA(Ile) + 37 tRNA(Leu) + 31 tRNA(Lys) + 12 tRNA(Met) + 15 tRNA(Phe) + 24 tRNA(Pro) + 29 tRNA(Ser) + 26 tRNA(Thr) + 3 tRNA(Trp) + 23 tRNA(Tyr) + 31 tRNA(Val) + YLR058C_peptide  (cytoplasm)

18740. r_YLR060W_peptide_translation
   2386 H2O + 1193 ATP + 1193 GTP + 37 Ala-tRNA(Ala) + 25 Arg-tRNA(Arg) + 32 Asn-tRNA(Asn) + 40 Asp-tRNA(Asp) + 9 Cys-tRNA(Cys) + 18 Gln-tRNA(Gln) + 47 Glu-tRNA(Glu) + 28 Gly-tRNA(Gly) + 15 His-tRNA(His) + 43 Ile-tRNA(Ile) + 55 Leu-tRNA(Leu) + 46 Lys-tRNA(Lys) + 14 Met-tRNA(Met) + 29 Phe-tRNA(Phe) + 30 Pro-tRNA(Pro) + 38 Ser-tRNA(Ser) + 30 Thr-tRNA(Thr) + 4 Trp-tRNA(Trp) + 17 Tyr-tRNA(Tyr) + 39 Val-tRNA(Val) -> 2386 H+ + 2386 phosphate + 1193 ADP + 1193 GDP + 37 tRNA(Ala) + 25 tRNA(Arg) + 32 tRNA(Asn) + 40 tRNA(Asp) + 9 tRNA(Cys) + 18 tRNA(Gln) + 47 tRNA(Glu) + 28 tRNA(Gly) + 15 tRNA(His) + 43 tRNA(Ile) + 55 tRNA(Leu) + 46 tRNA(Lys) + 14 tRNA(Met) + 29 tRNA(Phe) + 30 tRNA(Pro) + 38 tRNA(Ser) + 30 tRNA(Thr) + 4 tRNA(Trp) + 17 tRNA(Tyr) + 39 tRNA(Val) + YLR060W_peptide  (cytoplasm)

18741. r_YLR070C_peptide_translation
   1430 H2O + 715 ATP + 715 GTP + 26 Ala-tRNA(Ala) + 11 Arg-tRNA(Arg) + 11 Asn-tRNA(Asn) + 18 Asp-tRNA(Asp) + 7 Cys-tRNA(Cys) + 8 Gln-tRNA(Gln) + 26 Glu-tRNA(Glu) + 32 Gly-tRNA(Gly) + 9 His-tRNA(His) + 31 Ile-tRNA(Ile) + 25 Leu-tRNA(Leu) + 26 Lys-tRNA(Lys) + 6 Met-tRNA(Met) + 17 Phe-tRNA(Phe) + 20 Pro-tRNA(Pro) + 21 Ser-tRNA(Ser) + 21 Thr-tRNA(Thr) + 10 Tyr-tRNA(Tyr) + 32 Val-tRNA(Val) -> 1430 H+ + 1430 phosphate + 715 ADP + 715 GDP + 26 tRNA(Ala) + 11 tRNA(Arg) + 11 tRNA(Asn) + 18 tRNA(Asp) + 7 tRNA(Cys) + 8 tRNA(Gln) + 26 tRNA(Glu) + 32 tRNA(Gly) + 9 tRNA(His) + 31 tRNA(Ile) + 25 tRNA(Leu) + 26 tRNA(Lys) + 6 tRNA(Met) + 17 tRNA(Phe) + 20 tRNA(Pro) + 21 tRNA(Ser) + 21 tRNA(Thr) + 10 tRNA(Tyr) + 32 tRNA(Val) + YLR070C_peptide  (cytoplasm)

18742. r_YLR081W_peptide_translation
   2302 H2O + 1151 ATP + 1151 GTP + 38 Ala-tRNA(Ala) + 15 Arg-tRNA(Arg) + 20 Asn-tRNA(Asn) + 16 Asp-tRNA(Asp) + 15 Cys-tRNA(Cys) + 19 Gln-tRNA(Gln) + 29 Glu-tRNA(Glu) + 52 Gly-tRNA(Gly) + 7 His-tRNA(His) + 40 Ile-tRNA(Ile) + 49 Leu-tRNA(Leu) + 30 Lys-tRNA(Lys) + 21 Met-tRNA(Met) + 38 Phe-tRNA(Phe) + 21 Pro-tRNA(Pro) + 51 Ser-tRNA(Ser) + 27 Thr-tRNA(Thr) + 14 Trp-tRNA(Trp) + 25 Tyr-tRNA(Tyr) + 48 Val-tRNA(Val) -> 2302 H+ + 2302 phosphate + 1151 ADP + 1151 GDP + 38 tRNA(Ala) + 15 tRNA(Arg) + 20 tRNA(Asn) + 16 tRNA(Asp) + 15 tRNA(Cys) + 19 tRNA(Gln) + 29 tRNA(Glu) + 52 tRNA(Gly) + 7 tRNA(His) + 40 tRNA(Ile) + 49 tRNA(Leu) + 30 tRNA(Lys) + 21 tRNA(Met) + 38 tRNA(Phe) + 21 tRNA(Pro) + 51 tRNA(Ser) + 27 tRNA(Thr) + 14 tRNA(Trp) + 25 tRNA(Tyr) + 48 tRNA(Val) + YLR081W_peptide  (cytoplasm)

18743. r_YLR089C_peptide_translation
   2374 H2O + 1187 ATP + 1187 GTP + 38 Ala-tRNA(Ala) + 26 Arg-tRNA(Arg) + 26 Asn-tRNA(Asn) + 18 Asp-tRNA(Asp) + 6 Cys-tRNA(Cys) + 32 Gln-tRNA(Gln) + 48 Glu-tRNA(Glu) + 34 Gly-tRNA(Gly) + 18 His-tRNA(His) + 35 Ile-tRNA(Ile) + 60 Leu-tRNA(Leu) + 36 Lys-tRNA(Lys) + 11 Met-tRNA(Met) + 25 Phe-tRNA(Phe) + 34 Pro-tRNA(Pro) + 51 Ser-tRNA(Ser) + 35 Thr-tRNA(Thr) + 4 Trp-tRNA(Trp) + 21 Tyr-tRNA(Tyr) + 35 Val-tRNA(Val) -> 2374 H+ + 2374 phosphate + 1187 ADP + 1187 GDP + 38 tRNA(Ala) + 26 tRNA(Arg) + 26 tRNA(Asn) + 18 tRNA(Asp) + 6 tRNA(Cys) + 32 tRNA(Gln) + 48 tRNA(Glu) + 34 tRNA(Gly) + 18 tRNA(His) + 35 tRNA(Ile) + 60 tRNA(Leu) + 36 tRNA(Lys) + 11 tRNA(Met) + 25 tRNA(Phe) + 34 tRNA(Pro) + 51 tRNA(Ser) + 35 tRNA(Thr) + 4 tRNA(Trp) + 21 tRNA(Tyr) + 35 tRNA(Val) + YLR089C_peptide  (cytoplasm)

18744. r_YLR092W_peptide_translation
   3578 H2O + 1789 ATP + 1789 GTP + 61 Ala-tRNA(Ala) + 32 Arg-tRNA(Arg) + 46 Asn-tRNA(Asn) + 49 Asp-tRNA(Asp) + 14 Cys-tRNA(Cys) + 21 Gln-tRNA(Gln) + 42 Glu-tRNA(Glu) + 53 Gly-tRNA(Gly) + 17 His-tRNA(His) + 63 Ile-tRNA(Ile) + 79 Leu-tRNA(Leu) + 52 Lys-tRNA(Lys) + 11 Met-tRNA(Met) + 45 Phe-tRNA(Phe) + 48 Pro-tRNA(Pro) + 81 Ser-tRNA(Ser) + 51 Thr-tRNA(Thr) + 17 Trp-tRNA(Trp) + 42 Tyr-tRNA(Tyr) + 70 Val-tRNA(Val) -> 3578 H+ + 3578 phosphate + 1789 ADP + 1789 GDP + 61 tRNA(Ala) + 32 tRNA(Arg) + 46 tRNA(Asn) + 49 tRNA(Asp) + 14 tRNA(Cys) + 21 tRNA(Gln) + 42 tRNA(Glu) + 53 tRNA(Gly) + 17 tRNA(His) + 63 tRNA(Ile) + 79 tRNA(Leu) + 52 tRNA(Lys) + 11 tRNA(Met) + 45 tRNA(Phe) + 48 tRNA(Pro) + 81 tRNA(Ser) + 51 tRNA(Thr) + 17 tRNA(Trp) + 42 tRNA(Tyr) + 70 tRNA(Val) + YLR092W_peptide  (cytoplasm)

18745. r_YLR099C_peptide_translation
   1582 H2O + 791 ATP + 791 GTP + 24 Ala-tRNA(Ala) + 14 Arg-tRNA(Arg) + 26 Asn-tRNA(Asn) + 19 Asp-tRNA(Asp) + 5 Cys-tRNA(Cys) + 14 Gln-tRNA(Gln) + 18 Glu-tRNA(Glu) + 16 Gly-tRNA(Gly) + 13 His-tRNA(His) + 25 Ile-tRNA(Ile) + 30 Leu-tRNA(Leu) + 34 Lys-tRNA(Lys) + 10 Met-tRNA(Met) + 19 Phe-tRNA(Phe) + 21 Pro-tRNA(Pro) + 28 Ser-tRNA(Ser) + 27 Thr-tRNA(Thr) + 7 Trp-tRNA(Trp) + 19 Tyr-tRNA(Tyr) + 26 Val-tRNA(Val) -> 1582 H+ + 1582 phosphate + 791 ADP + 791 GDP + 24 tRNA(Ala) + 14 tRNA(Arg) + 26 tRNA(Asn) + 19 tRNA(Asp) + 5 tRNA(Cys) + 14 tRNA(Gln) + 18 tRNA(Glu) + 16 tRNA(Gly) + 13 tRNA(His) + 25 tRNA(Ile) + 30 tRNA(Leu) + 34 tRNA(Lys) + 10 tRNA(Met) + 19 tRNA(Phe) + 21 tRNA(Pro) + 28 tRNA(Ser) + 27 tRNA(Thr) + 7 tRNA(Trp) + 19 tRNA(Tyr) + 26 tRNA(Val) + YLR099C_peptide  (cytoplasm)

18746. r_YLR100W_peptide_translation
   1394 H2O + 697 ATP + 697 GTP + 18 Ala-tRNA(Ala) + 13 Arg-tRNA(Arg) + 23 Asn-tRNA(Asn) + 22 Asp-tRNA(Asp) + Cys-tRNA(Cys) + 12 Gln-tRNA(Gln) + 15 Glu-tRNA(Glu) + 19 Gly-tRNA(Gly) + 3 His-tRNA(His) + 28 Ile-tRNA(Ile) + 34 Leu-tRNA(Leu) + 26 Lys-tRNA(Lys) + 8 Met-tRNA(Met) + 18 Phe-tRNA(Phe) + 13 Pro-tRNA(Pro) + 19 Ser-tRNA(Ser) + 22 Thr-tRNA(Thr) + 4 Trp-tRNA(Trp) + 22 Tyr-tRNA(Tyr) + 28 Val-tRNA(Val) -> 1394 H+ + 1394 phosphate + 697 ADP + 697 GDP + 18 tRNA(Ala) + 13 tRNA(Arg) + 23 tRNA(Asn) + 22 tRNA(Asp) + tRNA(Cys) + 12 tRNA(Gln) + 15 tRNA(Glu) + 19 tRNA(Gly) + 3 tRNA(His) + 28 tRNA(Ile) + 34 tRNA(Leu) + 26 tRNA(Lys) + 8 tRNA(Met) + 18 tRNA(Phe) + 13 tRNA(Pro) + 19 tRNA(Ser) + 22 tRNA(Thr) + 4 tRNA(Trp) + 22 tRNA(Tyr) + 28 tRNA(Val) + YLR100W_peptide  (cytoplasm)

18747. r_YLR109W_peptide_translation
   710 H2O + 355 ATP + 355 GTP + 16 Ala-tRNA(Ala) + Arg-tRNA(Arg) + 7 Asn-tRNA(Asn) + 11 Asp-tRNA(Asp) + 3 Cys-tRNA(Cys) + 5 Gln-tRNA(Gln) + 10 Glu-tRNA(Glu) + 11 Gly-tRNA(Gly) + 3 His-tRNA(His) + 11 Ile-tRNA(Ile) + 8 Leu-tRNA(Leu) + 14 Lys-tRNA(Lys) + 4 Met-tRNA(Met) + 7 Phe-tRNA(Phe) + 8 Pro-tRNA(Pro) + 16 Ser-tRNA(Ser) + 12 Thr-tRNA(Thr) + 4 Trp-tRNA(Trp) + 6 Tyr-tRNA(Tyr) + 20 Val-tRNA(Val) -> 710 H+ + 710 phosphate + 355 ADP + 355 GDP + 16 tRNA(Ala) + tRNA(Arg) + 7 tRNA(Asn) + 11 tRNA(Asp) + 3 tRNA(Cys) + 5 tRNA(Gln) + 10 tRNA(Glu) + 11 tRNA(Gly) + 3 tRNA(His) + 11 tRNA(Ile) + 8 tRNA(Leu) + 14 tRNA(Lys) + 4 tRNA(Met) + 7 tRNA(Phe) + 8 tRNA(Pro) + 16 tRNA(Ser) + 12 tRNA(Thr) + 4 tRNA(Trp) + 6 tRNA(Tyr) + 20 tRNA(Val) + YLR109W_peptide  (cytoplasm)

18748. r_YLR130C_peptide_translation
   1694 H2O + 847 ATP + 847 GTP + 35 Ala-tRNA(Ala) + 11 Arg-tRNA(Arg) + 17 Asn-tRNA(Asn) + 19 Asp-tRNA(Asp) + 6 Cys-tRNA(Cys) + 8 Gln-tRNA(Gln) + 27 Glu-tRNA(Glu) + 35 Gly-tRNA(Gly) + 15 His-tRNA(His) + 31 Ile-tRNA(Ile) + 44 Leu-tRNA(Leu) + 14 Lys-tRNA(Lys) + 11 Met-tRNA(Met) + 28 Phe-tRNA(Phe) + 17 Pro-tRNA(Pro) + 34 Ser-tRNA(Ser) + 23 Thr-tRNA(Thr) + 6 Trp-tRNA(Trp) + 14 Tyr-tRNA(Tyr) + 28 Val-tRNA(Val) -> 1694 H+ + 1694 phosphate + 847 ADP + 847 GDP + 35 tRNA(Ala) + 11 tRNA(Arg) + 17 tRNA(Asn) + 19 tRNA(Asp) + 6 tRNA(Cys) + 8 tRNA(Gln) + 27 tRNA(Glu) + 35 tRNA(Gly) + 15 tRNA(His) + 31 tRNA(Ile) + 44 tRNA(Leu) + 14 tRNA(Lys) + 11 tRNA(Met) + 28 tRNA(Phe) + 17 tRNA(Pro) + 34 tRNA(Ser) + 23 tRNA(Thr) + 6 tRNA(Trp) + 14 tRNA(Tyr) + 28 tRNA(Val) + YLR130C_peptide  (cytoplasm)

18749. r_YLR133W_peptide_translation
   2334 H2O + 1167 ATP + 1167 GTP + 31 Ala-tRNA(Ala) + 30 Arg-tRNA(Arg) + 35 Asn-tRNA(Asn) + 38 Asp-tRNA(Asp) + 6 Cys-tRNA(Cys) + 30 Gln-tRNA(Gln) + 40 Glu-tRNA(Glu) + 27 Gly-tRNA(Gly) + 8 His-tRNA(His) + 44 Ile-tRNA(Ile) + 51 Leu-tRNA(Leu) + 37 Lys-tRNA(Lys) + 9 Met-tRNA(Met) + 18 Phe-tRNA(Phe) + 26 Pro-tRNA(Pro) + 61 Ser-tRNA(Ser) + 24 Thr-tRNA(Thr) + 12 Trp-tRNA(Trp) + 24 Tyr-tRNA(Tyr) + 32 Val-tRNA(Val) -> 2334 H+ + 2334 phosphate + 1167 ADP + 1167 GDP + 31 tRNA(Ala) + 30 tRNA(Arg) + 35 tRNA(Asn) + 38 tRNA(Asp) + 6 tRNA(Cys) + 30 tRNA(Gln) + 40 tRNA(Glu) + 27 tRNA(Gly) + 8 tRNA(His) + 44 tRNA(Ile) + 51 tRNA(Leu) + 37 tRNA(Lys) + 9 tRNA(Met) + 18 tRNA(Phe) + 26 tRNA(Pro) + 61 tRNA(Ser) + 24 tRNA(Thr) + 12 tRNA(Trp) + 24 tRNA(Tyr) + 32 tRNA(Val) + YLR133W_peptide  (cytoplasm)

18750. r_YLR134W_peptide_translation
   2258 H2O + 1129 ATP + 1129 GTP + 52 Ala-tRNA(Ala) + 19 Arg-tRNA(Arg) + 29 Asn-tRNA(Asn) + 28 Asp-tRNA(Asp) + 4 Cys-tRNA(Cys) + 20 Gln-tRNA(Gln) + 32 Glu-tRNA(Glu) + 40 Gly-tRNA(Gly) + 14 His-tRNA(His) + 37 Ile-tRNA(Ile) + 55 Leu-tRNA(Leu) + 33 Lys-tRNA(Lys) + 15 Met-tRNA(Met) + 21 Phe-tRNA(Phe) + 27 Pro-tRNA(Pro) + 27 Ser-tRNA(Ser) + 42 Thr-tRNA(Thr) + 7 Trp-tRNA(Trp) + 18 Tyr-tRNA(Tyr) + 44 Val-tRNA(Val) -> 2258 H+ + 2258 phosphate + 1129 ADP + 1129 GDP + 52 tRNA(Ala) + 19 tRNA(Arg) + 29 tRNA(Asn) + 28 tRNA(Asp) + 4 tRNA(Cys) + 20 tRNA(Gln) + 32 tRNA(Glu) + 40 tRNA(Gly) + 14 tRNA(His) + 37 tRNA(Ile) + 55 tRNA(Leu) + 33 tRNA(Lys) + 15 tRNA(Met) + 21 tRNA(Phe) + 27 tRNA(Pro) + 27 tRNA(Ser) + 42 tRNA(Thr) + 7 tRNA(Trp) + 18 tRNA(Tyr) + 44 tRNA(Val) + YLR134W_peptide  (cytoplasm)